A KEGG organism pathway
Organism: Escherichia coli clone D i14 (Prokaryotes > Bacteria > Enterobacteria > Escherichia)
The steps and any description are KEGG's general ones. This genome's genes are matched to them by orthology.

## Genes
fliE (i14_2168): flagellar hook-basal body protein FliE [K02408]
fliF (i14_2169): flagellar MS-ring protein [K02409]
fliG (i14_2170): flagellar motor switch protein G [K02410]
fliH (i14_2172): flagellar assembly protein H [K02411]
fliI (i14_2173): flagellum-specific ATP synthase [K02412; EC 7.4.2.8]
fliJ (i14_2174): flagellar biosynthesis chaperone [K02413]
fliK (i14_2175): flagellar hook-length control protein [K02414]
fliL (i14_2176): flagellar basal body-associated protein FliL [K02415]
fliM (i14_2177): flagellar motor switch protein FliM [K02416]
fliN (i14_2178): flagellar motor switch protein FliN [K02417]
fliO (i14_2179): flagellar biosynthesis protein FliO [K02418]
fliP (i14_2180): flagellar biosynthesis protein FliP [K02419]
fliQ (i14_2181): flagellar biosynthesis protein FliQ [K02420]
fliR (i14_2182): flagellar biosynthesis protein FliR [K02421]
flhE (i14_2109): flagellar protein flhE precursor [K03516]
fhiA (i14_0356): FhiA protein [K02400]
flhA (i14_2110): flagellar biosynthesis protein FlhA [K02400]
flhB (i14_2111): flagellar biosynthesis protein FlhB [K02401]
flgA (i14_1225): flagellar basal body P-ring biosynthesis protein [K02386]
flgB (i14_1226): flagellar basal body rod protein FlgB [K02387]
flgC (i14_1227): flagellar basal body rod protein FlgC [K02388]
flgD (i14_1228): flagellar basal body rod modification protein [K02389]
flgE (i14_1229): flagellar hook protein FlgE [K02390]
flgF (i14_1230): flagellar basal body rod protein FlgF [K02391]
flgG (i14_1231): flagellar basal body rod protein FlgG [K02392]
flgH (i14_1232): flagellar basal body L-ring protein [K02393]
flgI (i14_1233): flagellar basal body P-ring protein [K02394]
flgJ (i14_1234): flagellar rod assembly protein/muramidase FlgJ [K02395]
flgK (i14_1235): flagellar hook-associated protein FlgK [K02396]
flgL (i14_1236): flagellar hook-associated protein FlgL [K02397]
fliC (i14_2154): flagellin [K02406]
fliD (i14_2155): flagellar capping protein [K02407]
fliS (i14_2156): flagellar protein FliS [K02422]
fliT (i14_2157): flagellar biosynthesis protein FliT [K02423]
motA (i14_2123): flagellar motor protein MotA [K02556]
mbhA (i14_0357): hypothetical protein [K02557]
motB (i14_2122): flagellar motor protein MotB [K02557]
flgM (i14_1224): anti-sigma28 factor FlgM [K02398]
flgN (i14_1223): flagella synthesis protein FlgN [K02399]
fliY (i14_2150): cystine transporter subunit [K02424]
fliZ (i14_2151): flagella biosynthesis protein FliZ [K02425]
i14_3514: hypothetical protein [K03086]
flhD (i14_2125): transcriptional activator FlhD [K02403]
flhC (i14_2124): transcriptional activator FlhC [K02402]
rpoN (i14_3646): RNA polymerase factor sigma-54 [K03092]
fliA (i14_2152): flagellar biosynthesis sigma factor [K02405]

The pathway described above: Flagellar assembly - Escherichia coli clone D i14
KEGG pathway elc02040
Class: Cellular Processes > Cell motility
